AGORA2 Escherichia coli MS 84 1: Exchange/demand reaction
Organism: Escherichia coli MS 84 1
587 reactions and 119 genes.

1. Demand for ATP, Cytosolic (DM_atp_c_)
   ATP + H2O -> ADP + H+ + phosphate  (cytosol)

2. DNA replication (dreplication)
   -> DNA replication  (cytosol)
   Genes: (WP_000761841.1 or WP_000918827.1 or HMPREF9536_RS24305 or WP_001141539.1 or WP_000783693.1 or WP_001244107.1 or HMPREF9536_RS08790) and HMPREF9536_RS08530 and HMPREF9536_RS19855 and (HMPREF9536_RS06460 or WP_000126647.1 or HMPREF9536_RS0126895 or HMPREF9536_RS00035 or HMPREF9536_RS01160 or WP_032297275.1) and HMPREF9536_RS06845 and unknown genes and (WP_000072067.1 or HMPREF9536_RS19845) and unknown gene and HMPREF9536_RS23870 and HMPREF9536_RS19360 and HMPREF9536_RS15500 and (WP_000059111.1 or HMPREF9536_RS19860) and (WP_001281225.1 or HMPREF9536_RS17280) and unknown gene and HMPREF9536_RS21985 and unknown genes and HMPREF9536_RS08620 and HMPREF9536_RS18840 and HMPREF9536_RS15275 and unknown gene

3. Protein biosynthesis (pbiosynthesis)
   -> Protein biosynthesis  (cytosol)
   Genes: HMPREF9536_RS17490 and HMPREF9536_RS17480 and HMPREF9536_RS13435 and HMPREF9536_RS17550 and HMPREF9536_RS07775 and HMPREF9536_RS21030 and HMPREF9536_RS17515 and (HMPREF9536_RS05645 or HMPREF9536_RS06070) and HMPREF9536_RS13440 and HMPREF9536_RS17585 and HMPREF9536_RS17495 and unknown gene and HMPREF9536_RS17590 and HMPREF9536_RS17555 and HMPREF9536_RS0125350 and HMPREF9536_RS23945 and HMPREF9536_RS17560 and HMPREF9536_RS01520 and HMPREF9536_RS07475 and HMPREF9536_RS14550 and HMPREF9536_RS01490 and HMPREF9536_RS22995 and (HMPREF9536_RS17635 or WP_000004454.1) and HMPREF9536_RS11320 and HMPREF9536_RS07760 and HMPREF9536_RS01480 and HMPREF9536_RS14095 and HMPREF9536_RS13830 and unknown gene and HMPREF9536_RS17600 and unknown gene and HMPREF9536_RS10175 and HMPREF9536_RS21025 and HMPREF9536_RS04585 and HMPREF9536_RS12645 and HMPREF9536_RS01525 and unknown gene and HMPREF9536_RS19085 and HMPREF9536_RS20375 and HMPREF9536_RS13450 and (HMPREF9536_RS06840 or HMPREF9536_RS24190) and HMPREF9536_RS00395 and HMPREF9536_RS19865 and HMPREF9536_RS01735 and HMPREF9536_RS17545 and HMPREF9536_RS10160 and HMPREF9536_RS17510 and HMPREF9536_RS13455 and HMPREF9536_RS17570 and HMPREF9536_RS17540 and HMPREF9536_RS17565 and HMPREF9536_RS11335 and HMPREF9536_RS01485 and HMPREF9536_RS17470 and HMPREF9536_RS22035 and HMPREF9536_RS23850 and HMPREF9536_RS14390 and HMPREF9536_RS17520 and HMPREF9536_RS07765 and HMPREF9536_RS00935 and HMPREF9536_RS12595 and HMPREF9536_RS20190 and HMPREF9536_RS17530 and HMPREF9536_RS17535 and HMPREF9536_RS17505 and HMPREF9536_RS14290 and HMPREF9536_RS19415 and HMPREF9536_RS17525 and HMPREF9536_RS08785 and HMPREF9536_RS14100 and HMPREF9536_RS17475 and HMPREF9536_RS13445 and (HMPREF9536_RS17580 or HMPREF9536_RS24195) and HMPREF9536_RS00940 and HMPREF9536_RS14285 and HMPREF9536_RS17500 and HMPREF9536_RS17485

4. RNA transcription (rtranscription)
   -> RNA transcription  (cytosol)
   Genes: (HMPREF9536_RS19870 or WP_000239730.1) and (HMPREF9536_RS14370 or WP_001031057.1) and HMPREF9536_RS16830 and HMPREF9536_RS17595 and HMPREF9536_RS08740 and HMPREF9536_RS11325 and HMPREF9536_RS01475 and (WP_000437375.1 or HMPREF9536_RS08795) and unknown gene and HMPREF9536_RS0125605 and unknown genes and HMPREF9536_RS01470

Boundary reactions, cytosol, leaves the system: 4-Hydroxy-benzyl alcohol; 5-deoxyribose; 5-Methylthio-D-ribose; S-Adenosyl-4-methylthio-2-oxobutanoate; glycolaldehyde; Hydroquinone; Sodium; Biotin; 5-Deoxyadenosine; glycine betaine; KDO(2)-lipid IV(A) with laurate; [ThiS protein].

Boundary reactions, cytosol, both ways: 4,5-dihydroxy-2,3-pentanedione; Produced biomass; 5,6-Dimethylbenzimidazole; Sulfur; Thiocarboxy-[ThiS protein].

Boundary reactions, extracellular space, both ways: 1,5-Diaminopentane; 1-hydroxy S-ibuprofen; 1-hydroxy S-ibuprofen-glucuronide; 1-OH-midazolam-glucuronide; 1-OH-midazolam; 2-Dehydro-3-deoxy-D-gluconate; 2-Demethylmenaquinone 8; 2-hydroxy-atorvastatin-acid / ortho-hydroxy-atorvastatin acid; 2-hydroxy-atorvastatin-acyl-glucuronide; 2-hydroxy-atorvastatin-lactone / ortho-hydroxy-atorvastatin lactone; 2-hydroxy-atorvastatin-lactone-glucuronide; 2-hydroxy-S-ibuprofen; 2-hydroxy S-ibuprofen-glucuronide; 2-Hydroxyphenylacetate; 2-Oxobutanoate; 2-Hydroxycarbamazepine; 2-Hydroxy Carbamazepine Glucuronide; 2-Hydroxymetronidazole; 2-Hydroxymetronidazole Glucuronide; (3,4-dihydroxyphenyl)acetate; L-dopa; 3-hydroxy S-ibuprofen; 3-hydroxy S-ibuprofen-glucuronide; 3-Hydroxyphenylacetate; 3-methoxy-acetaminophen; 3-Hydroxycarbamazepine; 3-Hydroxy Carbamazepine Glucuronide; 3-Hydroxydesloratadine; 3-Hydroxydesloratadine Glucuronide; 3-Hydroxy N-Desethylamiodarone (3-Hydroxy_MDEA) (M8); 3-Hydroxy N-Desethylamiodarone Glucuronide (3-Hydroxy_MDEA_Glc) (M15); 3-Hydroxymorphinan; 3-Hydroxymorphinan O-Glucuronide; 4-Aminobutanoate; 4-Aminobenzoate; 4-Dehydroxytempol; 4-Dehydroxytempol 1-O-Glucuronide; 4-OH-midazolam-glucuronide; (4-hydroxyphenyl)acetaldehyde; 4-Hydroxydiclofenac; 4-Hydroxydiclofenac Glucuronide; 4-Hydroxybenzyl Ketoprofen; 4-Hydroxybenzyl Ketoprofen Glucuronide; 4-Hydroxy Levamisole (M1); 4-Hydroxy Levamisole Glucuronide; 4-Hydroxymethamphetamine; 4-Hydroxymethamphetamine Glucuronide; 4-Hydroxypropanolol; 4-Hydroxypropranolol Glucuronide; 4-Hydroxytriazolam; 4-Hydroxy Triazolam Glucuronide; 4-Hydroxyvoriconazole; 4-Hydroxyvoriconazole Glucuronide; 4-OH-midazolam; 5-Aminosalicylic Acid (Mesalamine); 5-Fluorouracil; 5-Methyltetrahydrofolate; 5-Hydroxy-Sulfapyridine; 5-Hydroxy-Sulfapyridine-O-Glucuronide; 5-hydroxy-fluvastatin; 5-hydroxy-fluvastatin-glucuronide; 6-beta-OH-gliclazide; 6-beta-OH-gliclazide-glucuronide; 6-hydroxy-fluvastatin; 6-hydroxy-fluvastatin-glucuronide; 7-Aminoclonazepam; 7-beta-OH-gliclazide; 7-beta-OH-gliclazide-glucuronide; 7-Dehydrochenodeoxycholate; 3alpha,12alpha-Dihydroxy-7-oxo-5beta-cholanate; 7-hydroxy-Efavirenz; 7-hydroxy-Efavirenz Glucuronide; 8,14-Dihydroxyefavirenz; 8,14-Dihydroxyefavirenz Glucuronide; 8-hydroxy-Efavirenz; 8-hydroxy-Efavirenz Glucuronide; chenodeoxycholate; L-cysteate(1-); N-Hydroxylated Phenacetin; N-Hydroxylated Phenacetin Glucuronide; R-6-Hydroxywarfarin; R-6-Hydroxywarfarin Glucuronate; R-7-Hydroxywarfarin; R-7-Hydroxy Warfarin Glucuronate; R-8-Hydroxywarfarin; R-8-Hydroxywarfarin Glucuronate; S-4-Hydroxywarfarin; S-4-Hydroxywarfarin Glucuronate; S-6-Hydroxywarfarin; S-6-Hydroxywarfarin Glucuronate; Acetate; N-Acetyl-5-Aminosalicylic Acid; Acetyl 4-Aminobenzoylglycine; Acetyl 4-Aminobenzoylglycine Glucuronide; Acetoacetate; Acetaldehyde; N-acetyl-D-glucosamine; N-Acetylisoniazid; acetaminophen/ paracetamol; Acetaminophen Glucuronide; Acetaminophen glucuronide; Adenosine; Adenosylcobalamin; 2-Oxoglutarate; D-alanine; L-alanine; L-alanyl-L-aspartate; L-alanyl-L-glutamine; L-alanyl-L-glutamate; L-alanylglycine; L-alanyl-L-histidine; L-alanyl-L-leucine; L-alanyl-L-threonine; Allantoin; 4-Hydroxyalprazolam; 4-Hydroxyalprazolam Glucuronide; Alpha-Hydroxyalprazolam; Alpha-Hydroxyalprazolam Glucuronide; Desmethylalfentanil (AM14); Desmethylalfentanil Glucuronide (AM14 Glucuronide); AM1c (cyclosporine); AM1c-glucuronide (cyclosporine); N-(4-Hydroxyphenyl)Propanamide (AM5); N-(4-Hydroxyphenyl)Propanamide Glucuronide (AM5 Glucuronide); Desmethylnoralfentanil (AM6); Desmethylnoralfentanil Glucuronide (AM6 Glucuronide); Amiodarone; Carboxylamiodarone (M12); Carboxylamiodarone Glucuronide (M19); Amiodarone Glucuronide (M16); 4-Aminobenzoylglycine; 4-Aminobenzoylglycine Glucuronide; Oxidation Product Of M3 M6; Amantadine M6 Glucuronide; 7-Amino Nitrozepam; L-arabinose; Arbutin; L-arginine; L-asparagine; arsenite; arsenate; L-aspartate; atorvastatin-acid; atorvastatin-acyl-glucuronide / G2; atorvastatin-ether-glucuronide -G1; atorvastatin-lactone; atorvastatin-lactone-ether-glucuronide / G3; (Bis-(P-Hydroxyphenyl)-Pyridyl-2-Methane; Bis-(P-Hydroxy-Phenyl)-Pyridyl-2-Methane Glucuronide; BILR 355.

Boundary reactions, extracellular space, both ways: BILR M10; BILR M12; BILR M14; BILR M15; BILR M16; BILR M7; Bosentan; Bosentan Glucuronide; Biotin; Butyrate; butanesulfonate; benzoate; Benzoic Acid Glucuronide; Benzamide; calcium(2+); S-carboxy ibuprofen; S-carboxy ibuprofen glucuronide; Cob(I)alamin; Cob(II)alamin; Carbamazepine; Carbamazepine Glucuronide; Cadmium; CD6168; CD6168 Glucuronide; cellobiose; L-cysteinylglycine; Chloramphenicol; Chloramphenicol 3-Glucuronide; Choline; Cholate; Citrate; Chloride; Celecoxib; Carboxycelecoxib; Carboxycelecoxib Glucuronide; Celecoxib Glucuronide; Clopidogrel Carboxylic Acid; Clopidogrel Acyl-Beta-D-Glucuronide; Carbon dioxide; Co2+; L-Carnitine; cerivastatin-M1; cerivastatin-M23; cytosine; crotonobetaine; Cu2+; cerivastatin-M1-glucuronide; cerivastatin-M23-glucuronide; Cyanate; Cytidine; Clonazepam; Deaminated Amiodarone (M5); Deaminated Amiodarone Glucuronide (M14); 2-deoxyadenosine; Diclofenac; Diclofenac Acyl Glucuronide; deoxycholic acid; Deoxycytidine; Di-N-Desethylamiodarone (DDEA); Di-N-Desethylamiodarone Glucuronide Conjugate (DDEA_Glc); Desmethylastemizole; Desmethylastemozole Glucuronide; Gemcitabine; 2,2-Difluorodeoxyuridine; glycochenodeoxycholate; Deoxyguanosine; 5,6-Dihydro-5-fluorouracil; 2,3-dihydroxicinnamic acid; 3-(2,3-Dihydroxyphenyl)propanoate; Digoxin; Digoxin 16-Glucuronide; Deoxyinosine; Deleobuvir; Deleobuvir Glucuronide; Dimethylamine; Dimethyl sulfide; Dimethyl sulfoxide; 5-O-Desmethyl Donepezil; 6-O-Desmethyldonepezil; Donepezil Metabolite M11; Donepezil Metabolite M12; Donepezil Metabolite M13; Donepezil Metabolite M14; Donepezil Metabolite M9; Etravarine Dihydroxylated (M4, M5, M6); Etravarine Dihydroxylated Glucuronide; Dihydroxyvoriconazole; Dihydroxyvoriconazole Glucuronide; Dopamine; 2-deoxy-D-ribose; Deoxyuridine; Dextrorphan; Dextrorphan O-Glucuronide; Efavirenz; Efavirenz Glucuronide; Eltrombopag; Eltrombopag Glucuronide (M2); Eltrombopag M3 (Glucuronide Conjugate); Eltrombopag M4 (Glucuronide Conjugate); Estradiol c; 17beta-estradiol 3-glucosiduronic acid; Estriol c; 16-Glucuronide-estriol; Estrone cytosol; estrone 3-glucosiduronic acid; Ethanolamine; ethanesulfonate; Ethanol; Ezetimibe; Ezetimibe Glucuronide; formaldehyde; 5-Fluorocytosine; Fe2+; Fe3+; Ferrichrome; Folate; Formate; D-Fructose; D-Fructuronate; L-Fucose 1-phosphate; Fumarate; fluvastatin; fluvstatin-glucuronide; des-isopropyl-dihydro-fluvastatin-tetranor; des-isopropyl-dihydro-fluvastatin-tetranor-glucuronide; D-Glucose 6-phosphate; D-Galactose; D-Galactarate; D-Galactonate; galactitol; D-Galacturonate; D-Glucosamine; gamma-butyrobetaine; glycocholate; glucuronide-conjugate of 3-methoxy-acetaminophen; D-glucose; D-gluconate; D-glucarate(2-); D-glucuronate; L-glutamine; Galantamine; Galantamine Glucuronide; L-glutamate; Glycine; Glycyl-L-asparagine; Glycyl-L-aspartate; glycine betaine; Glycerol; Glycerol 3-phosphate; glycolate.

Boundary reactions, extracellular space, both ways: Gly-Cys; Glycyl-L-glutamine; Glycyl-L-glutamate; Glycylleucine; Glycyl-L-methionine; Glycylphenylalanine; Glycylproline; Glycyl-L-tyrosine; Gemfibrozil; Gemfibrozil 1-O-Beta-Glucuronide; Gemfibrozil M1 (4-Ring Hydroxylated Metabolite); Gemfibrozil M2 (Benzyl Alcohol Metabolite); Gemfibrozil M3 (Benzoic Acid Metabolite); M3 Glucuronide; M2 Glucuronide; M1 Glucuronide; Guanosine; glucuronide-thiomethyl-acetaminophen conjugate; proton; Hydrogen; Water; Hexadecanoate (n-C16:0); hexanesulfonate; Hg2+; L-histidine; Hesperetin; Hesperetin 3,7-Diglucuronide; Hesperetin 3-O-Glucuronide (Aglycone Of Hesperidin); Hesperetin 3-O-Sulfate; Hesperetin 3-O-Glucuronide 7-Sulfate; Hesperetin 7-O-Glucuronide (Aglycone Of Hesperidin); Hesperetin 7-O-Sulfate; Hesperetin 7-O-Glucuronide 3-Sulfate; Hypoxanthine; ibuprofen-S; ibuprofen acyl glucuronide; L-Idonate; L-isoleucine; Indomethacin; Indomethacin Glucuronide; indole-3-acetate; Indole; Inosine; Indinavir; Indanyl Glucuronide M1; Isethionic acid; Isoniazid; Isosorbide 5-Mononitrate; Isosorbide 5-Mononitrate 2-Beta-D-Glucuronide; potassium; Ketoprofen (2-(3-Benzoylphenyl)Propionic Acid); Ketoprofen Glucuronide; D-lactate; L-lactate; Lactulose; Lactose; L-leucine; Losartan-E3174/ losartan-M6; Losartan; Losartan-N1-glucuronide; Losartan-M4 (glucuronide derivative); Losartan-N2-glucuronide / Losartan-M7; L-lysine; L-malate; Maltose; Maltohexaose; maltotriose; D-Mannose; D-Mannose 6-phosphate; mannotriose (beta-1,4); Midazolam; Midazolam Glucuronide; Midazolam-Glucuronide; Melibiose; methanol; D-Methionine; L-methionine; L-methionyl-L-alanine; L-methionine-R-sulfoxide; L-Methionine Sulfoxide; magnesium; Misonidazole; Misonidazole Glucuronide; Mn2+; D-Mannitol; 3-(n-Morpholino)Propanesulfonic Acid; Menaquinone 7; Menaquinone 8; Morphine; Morphine 3-Glucuronide; Morphine 6-Glucuronide; methanesulfonate; Metronidazole; Metronidazole Beta-D-Glucuronide; Sodium; Nicotinate; Nicotinamide; Nitrosochloramphenicol; Ammonium; NMN; Nitrite; Nitrate; Nisoldipine (M5); Nisoldipine (M5) Glucuronide; Norverapamil; Norverapamil Glucuronide; Nitrazepam, Benzalin, Neozepam; O2; octadecanoate (n-C18:0); O-Desmethylepigalantamine; O-Desmethylepigalantamine Glucuronide; O-Desmethylgalantamine; O-Desmethylgalantamine Glucuronide; Etravarine Monohydroxylated (M1, M2, M3); Etravarine Monohydroxylated Glucuronide (M7); P-Hydroxyphenobarbital; Phenobarbital O-Glucuronide; Ornithine; oxalate(2-); phenylacetate; Lead; p-Cresol; L-phenylalanine; Protoheme; p-hydroxyphenylpropionic acid; 3-(3-Hydroxyphenyl)Propionate Glucuronide; Phenacetin Glucuronide; hydrogenphosphate; Pimelate; (R)-Pantothenate; Propionate; Diphosphate; Phenylpropanoate; L-proline; Probenecid; Probenecid Acyl Beta-D-Glucuronide; Prontosil; Prontosil Glucuronide; Propranolol; Propranolol Glucuronide; Paroxetine Mi; Paroxetine Mii; Paroxetine Mii Glucuronide; Paroxetine Mi Glucuronide; Putrescine; pitavastatin; pitavastatin-glucuronide; pravastatin; pravastatin glucuronide; Pyridoxamine.

Boundary reactions, extracellular space, both ways: Pyridoxal; Pyridoxine; R406; Lactam N-Glucuronide Of R406; R529; Glucuronide R529; R788 (Fostamatinib); Regorafenib; regorafenib-N-ß-glucuronide; Repaglinide; Repaglinide Acyl-Beta-D-Glucuronide; D-ribose; Riboflavin; L-Rhamnose; SKF 104557 (N-Despropyl Ropinirole); SKF 104557 Carbamyl Glucuronide; SKF 96990; SKF 96990 Glucuronide; Hydroxy Ropinirole; SKF 89124 Glucuronide; rosuvastatin; rosuvastatin-glucuronide; Salicin; Sb-611855 (Intermediate Of M3); Sb_Y (Intermediate Of M4); D-glucitol; SCH 488128; SCH 57871; SCH 57871 Glucuronide; selenate; selenite; D-serine; L-serine; Nw 1689 (N-Dealkylated Safinamide); Nw 1689 Acyl Glucuronide; Sulfathiazole; Sulfathiazole Glucuronide; Siroheme; simvastatin-acyl-glucuronide; 2-Sulfamoylacetylphenol; 2-Sulfamoylacetylphenol Glucuronide; simvastatin dihydroxy acid form; SN-38; SN38 glucuronide; sulfate; Spermidine; Sulfinpyrazone; Sulfinpyrazone Glucuronide; Sulfinpyrazone Sulfone; Sulfinpyrazone Sulfone Glucuronide; Sitagliptin; Sitagliptin M3 (Ether Glucuronide Conjugate Of A Hydroxylated Derivative); Sitagliptin M4 (N-Carbomyl Glucuronide Conjugate); Stachyose; Succinate; Sucrose; sulfoacetate; D-Tagaturonate; N-(2-Methyl-3-Chlorophenyl)-Anthranilic Acid; Taurine; taurocholate; taurochenodeoxycholate; Taurodeoxycholic acid; Troglitazone; Troglitazone Glucuronide; 5,6,7,8-Tetrahydrofolate; Thiamin; L-threonine; thiomethyl-sulphoxide-conjugate-acetaminophen; Thymidine; Tolfenamic Acid; Tolfenamic Acid 1A; Tolfenamic Acid 1B; Tolfenamic Acid 1X; Tolfenamic Acid 2; Tolfenamic Acid 2A; Tolfenamic Acid 3; Tolfenamic Acid 4; N-(2-Hydroxymethyl-3-Chlorophenyl)-Anthranilic Acid; N-(2-Hydroxymethyl-3-Chloro-4-Hydroxyphenyl)-Anthranilic Acid; N-(2-Formyl-3-Chlorophenyl) Anthranilic Acid; N-(2-Methyl-3- Chloro-4-Hydroxyphenyl)-Anthranilic Acid; Tolfenamic Acid M4A; N-(2-Methyl-3-Chloro-5-Hydroxyphenyl)-Anthranilic Acid; Tolfenamic Acid M5A; Tolfenamic Acid M5B; N-(2-Carboxy-3-Chlorophenyl)-Anthranilic Acid; N-(2-Methyl-3-Chloro-4-Metoxyphenyl)-Anthranilic Acid; Telmisartan; Telmisartan Glucuronide; trimethylamine; thiomethyl-conjugate-acetaminophen; Trimethylamine N-oxide; Tolcapone; Tolcapone N-Acetyl Amino Metabolite; Tolcapone N-Acetyl Amino Glucuronide; Tolcapone Amine Derivative; Tolcapone Amine Glucuronide; Tolcapone 3-Beta-D-Glucuronide; Tempol 1-O-Glucuronide And 4-O-Glucoside; Tempol 4-O-Glucoside; Tempol 4-O-Glucuronide; Tempol Hydroxylamine; Trehalose; L-tryptophan; thiomethyl-sulphoxide-acetaminophen-glucuronide; thiosulfate(2-); tetradecanoate (n-C14:0); L-tyrosine; uracil; Uridine; L-valine; Xanthine; xanthosine; aldehydo-D-xylose; Zinc.